A KEGG organism pathway
Organism: Helicobacter pylori F16 (Prokaryotes > Bacteria > Campylobacterota > Helicobacter)
Derived from the reference map by orthology, which does not show that the pathway is active here.

## Reactions
  2-Hydroxymuconate <=> gamma-Oxalocrotonate (R03966, EC 5.3.2.6). Catalysed by 4-oxalocrotonate tautomerase: HPF16_0903.
  Acetoacetyl-CoA => Acetyl-CoA. 2 Acetyl-CoA <=> CoA + Acetoacetyl-CoA (R00238, EC 2.3.1.9). Catalysed by acetyl-CoA C-acetyltransferase: thl (HPF16_0702).

Name of this pathway: Benzoate degradation - Helicobacter pylori F16
KEGG pathway hef00362
Class: Metabolism > Xenobiotics biodegradation and metabolism
